Limonene and pinene degradation in an organism or community that the file does not name
Subsystem of PR_BR_Cellulose (itsamit/BovineGut), a genome-scale metabolic model of an organism or community that the file does not name. It holds 5 reactions and 3 genes.
The model file names no subsystems; reactions are grouped by the subsystem or pathway that their identifiers have in BiGG, VMH, KEGG or MetaCyc, so a group may be only a fragment of its pathway.

1. trans-2-Methyl-5-isopropylhexa-2,5-dienal dehydrogenase (rxn04271_c0br), EC 1.2.1.-
   trans-2-Methyl-5-isopropylhexa-2,5-dienal + H2O + NAD <=> trans-2-Methyl-5-isopropylhexa-2,5-dienoic acid + NADH + 2 H+  (c0br)
   Genes: fig|6666666.1104739.peg.1038

2. cis-2-Methyl-5-isopropylhexa-2,5-dienal dehydrogenase (rxn04270_c0br), EC 1.2.1.-
   cis-2-Methyl-5-isopropylhexa-2,5-dienal + H2O + NAD <=> cis-2-Methyl-5-isopropylhexa-2,5-dienoic acid + NADH + 2 H+  (c0br)
   Genes: fig|6666666.1104739.peg.1038

3. trans-2-Methyl-5-isopropylhexa-2,5-dienal dehydrogenase (rxn04271_c0pr), EC 1.2.1.-
   NAD + trans-2-Methyl-5-isopropylhexa-2,5-dienal + H2O <=> NADH + trans-2-Methyl-5-isopropylhexa-2,5-dienoic acid + 2 H+  (c0pr)
   Genes: fig|6666666.670881.peg.47

4. cis-2-Methyl-5-isopropylhexa-2,5-dienal dehydrogenase (rxn04270_c0pr), EC 1.2.1.-
   cis-2-Methyl-5-isopropylhexa-2,5-dienal + H2O + NAD <=> cis-2-Methyl-5-isopropylhexa-2,5-dienoic acid + NADH + 2 H+  (c0pr)
   Genes: fig|6666666.670881.peg.47

5. rxn04238 (rxn04238_c0pr), EC 3.7.1.-
   4-Isopropenyl-2-oxy-cyclohexanecarboxyl-CoA + H2O <=> 3-Isopropenylpimelyl-CoA + H+  (c0pr)
   Genes: fig|6666666.670881.peg.1149

Genes: fig|6666666.1104739.peg.1038, fig|6666666.670881.peg.47, fig|6666666.670881.peg.1149